Path2Models BMID000000142064: Glycolysis / Gluconeogenesis
Organism: Streptococcus salivarius (strain JIM8777)
41 reactions and 37 genes.
The model assigns no subsystems; reactions are grouped by the KEGG pathway of their KEGG reaction, so a group may be only a fragment of its pathway. Arrows are two-way because the pipeline did not curate directions.

1. D-fructose-1,6-bisphosphate D-glyceraldehyde-3-phosphate-lyase (glycerone-phosphate-forming), EC 4.1.2.13
   D-fructofuranose 1,6-bisphosphate(4-) <=> D-glyceraldehyde 3-phosphate + glycerone phosphate  (intracellular)
   Genes: SALIVA_RS09565 [SALIVA_1958]
   KEGG R01068, R01070

2. D-glyceraldehyde-3-phosphate:NAD+ oxidoreductase (phosphorylating), EC 1.2.1.12, 1.2.1.13, 1.2.1.59
   H(+) + NADH(2-) + 3-phosphonato-D-glyceroyl phosphate(4-) <=> D-glyceraldehyde 3-phosphate + NAD(+) + phosphate  (intracellular)
   Genes: gap [SALIVA_1852]
   KEGG R01061

3. D-glyceraldehyde-3-phosphate aldose-ketose-isomerase, EC 5.3.1.1
   glycerone phosphate <=> D-glyceraldehyde 3-phosphate  (intracellular)
   Genes: tpiA [SALIVA_0472]
   KEGG R01015

4. D-glyceraldehyde-3-phosphate:NADP+ oxidoreductase (phosphorylating), EC 1.2.1.13, 1.2.1.59
   H(+) + 3-phosphonato-D-glyceroyl phosphate(4-) + NADPH <=> NADP(+) + D-glyceraldehyde 3-phosphate + phosphate  (intracellular)
   Genes: gap [SALIVA_1852]
   KEGG R01063

5. Ethanol:NADP+ oxidoreductase, EC 1.1.1.1, 1.1.1.184, 1.1.1.191, 1.1.1.2, 1.1.1.21, 1.1.1.215, 1.1.1.263, 1.1.1.265, 1.1.1.283, 1.1.1.71, 1.1.1.72, 1.1.1.79, 1.1.1.91
   H(+) + NADPH + acetaldehyde <=> ethanol + NADP(+)  (intracellular)
   Genes: adhP [SALIVA_1195] or adhE [SALIVA_1949]
   KEGG R00746

6. ethanol:NAD+ oxidoreductase, EC 1.1.1.1, 1.1.1.6, 1.1.1.71, 1.1.1.78
   H(+) + NADH(2-) + acetaldehyde <=> ethanol + NAD(+)  (intracellular)
   Genes: adhP [SALIVA_1195] or adhE [SALIVA_1949]
   KEGG R00754

7. ethanol:cytochrome c oxidoreductase, EC 1.1.2.8
   2 H(+) + 2 ferrocytochrome c + acetaldehyde <=> 2 ferricytochrome c + ethanol  (intracellular)
   Genes: adhP [SALIVA_1195] or adhE [SALIVA_1949]
   KEGG R05198

8. ethanol:cytochrome c oxidoreductase, EC 1.1.2.7
   2 H(+) + 2 a reduced cytochrome cL + acetaldehyde <=> ethanol + 2 Cytochrome cL  (intracellular)
   Genes: adhP [SALIVA_1195] or adhE [SALIVA_1949]
   KEGG R09127

9. (S)-Lactate:NAD+ oxidoreductase, EC 1.1.1.27
   H(+) + NADH(2-) + pyruvate <=> (S)-lactate + NAD(+)  (intracellular)
   Genes: SALIVA_RS03235 [SALIVA_0655] or SALIVA_RS06235 [SALIVA_1275]
   KEGG R00703

10. enzyme N6-(dihydrolipoyl)lysine:NAD+ oxidoreductase, EC 1.8.1.4
   H(+) + NADH(2-) + Enzyme N6-(lipoyl)lysine <=> dihydrolipoylprotein + NAD(+)  (intracellular)
   Genes: lpdA [SALIVA_0696] or lpdA [SALIVA_1069] or SALIVA_RS03425 [SALIVA_0697] or SALIVA_RS03430 [SALIVA_0698] or SALIVA_RS03435 [SALIVA_0699] or SALIVA_RS05210 [SALIVA_1066] or SALIVA_RS05215 [SALIVA_1067] or SALIVA_RS05220 [SALIVA_1068]
   KEGG R07618

11. acetyl-CoA:enzyme N6-(dihydrolipoyl)lysine S-acetyltransferase, EC 2.3.1.12
   dihydrolipoylprotein + acetyl-CoA(4-) <=> CoA + [Dihydrolipoyllysine-residue acetyltransferase] S-acetyldihydrolipoyllysine  (intracellular)
   Genes: SALIVA_RS03435 [SALIVA_0699] or SALIVA_RS05220 [SALIVA_1068] or lpdA [SALIVA_0696] or SALIVA_RS03425 [SALIVA_0697] or SALIVA_RS03430 [SALIVA_0698] or SALIVA_RS05210 [SALIVA_1066] or SALIVA_RS05215 [SALIVA_1067] or lpdA [SALIVA_1069]
   KEGG R02569

12. R03270, EC 1.2.4.1
   H(+) + [Dihydrolipoyllysine-residue acetyltransferase] S-acetyldihydrolipoyllysine + Thiamine diphosphate <=> 2-Hydroxyethyl-ThPP + Enzyme N6-(lipoyl)lysine  (intracellular)
   Genes: SALIVA_RS03425 [SALIVA_0697] or SALIVA_RS03430 [SALIVA_0698] or SALIVA_RS05210 [SALIVA_1066] or SALIVA_RS05215 [SALIVA_1067] or lpdA [SALIVA_0696] or SALIVA_RS03435 [SALIVA_0699] or SALIVA_RS05220 [SALIVA_1068] or lpdA [SALIVA_1069]
   KEGG R03270

13. pyruvate:thiamin diphosphate acetaldehydetransferase (decarboxylating), EC 1.2.4.1, 2.2.1.6, 4.1.1.1
   H(+) + H(+) + pyruvate + Thiamine diphosphate <=> CO(2) + 2-Hydroxyethyl-ThPP  (intracellular)
   Genes: SALIVA_RS03425 [SALIVA_0697] or SALIVA_RS03430 [SALIVA_0698] or SALIVA_RS05210 [SALIVA_1066] or SALIVA_RS05215 [SALIVA_1067] or alsS [SALIVA_1169] or ilvN [SALIVA_1940] or SALIVA_RS09490 [SALIVA_1941] or lpdA [SALIVA_0696] or SALIVA_RS03435 [SALIVA_0699] or SALIVA_RS05220 [SALIVA_1068] or lpdA [SALIVA_1069]
   KEGG R00014

14. pyruvate:ferredoxin 2-oxidoreductase (CoA-acetylating), EC 1.2.7.-, 1.2.7.1
   H(+) + CO(2) + reduced ferredoxin + acetyl-CoA(4-) <=> CoA + oxidized ferredoxin + pyruvate  (intracellular)
   Genes: lpdA [SALIVA_0696] or SALIVA_RS03425 [SALIVA_0697] or SALIVA_RS03430 [SALIVA_0698] or SALIVA_RS03435 [SALIVA_0699] or SALIVA_RS05210 [SALIVA_1066] or SALIVA_RS05215 [SALIVA_1067] or SALIVA_RS05220 [SALIVA_1068] or lpdA [SALIVA_1069] or pflB [SALIVA_1726]
   KEGG R01196

15. ATP:pyruvate 2-O-phosphotransferase, EC 2.7.1.40
   pyruvate + ATP <=> H(+) + ADP + phosphoenolpyruvate  (intracellular)
   Genes: pyk [SALIVA_0892] or ndk [SALIVA_1176]
   KEGG R00200

16. 2-phospho-D-glycerate hydro-lyase (phosphoenolpyruvate-forming), EC 4.2.1.11
   H2O + phosphoenolpyruvate <=> 2-phospho-D-glycerate  (intracellular)
   Genes: eno [SALIVA_0645]
   KEGG R00658

17. 2-Phospho-D-glycerate 2,3-phosphomutase, EC 5.4.2.1, 5.4.2.4
   3-phospho-D-glycerate <=> 2-phospho-D-glycerate  (intracellular)
   Genes: SALIVA_RS00650 [SALIVA_0128] or SALIVA_RS03655 [SALIVA_0746] or SALIVA_RS04310 [SALIVA_0883] or SALIVA_RS05130 [SALIVA_1050] or SALIVA_RS05135 [SALIVA_1051] or SALIVA_RS05140 [SALIVA_1052]
   KEGG R01518

18. ATP:oxaloacetate carboxy-lyase (transphosphorylating;phosphoenolpyruvate-forming), EC 4.1.1.49
   CO(2) + ADP + phosphoenolpyruvate <=> ATP + oxaloacetate  (intracellular)
   Genes: ppc [SALIVA_0772]
   KEGG R00341

19. GTP:oxaloacetate carboxy-lyase (adding GTP;phosphoenolpyruvate-forming), EC 4.1.1.32
   H(+) + oxaloacetate + GTP <=> CO(2) + GDP(2-) + phosphoenolpyruvate  (intracellular)
   Genes: ppc [SALIVA_0772]
   KEGG R00431

20. ITP:oxaloacetate carboxy-lyase (adding ITP; phosphoenolpyruvate-forming), EC 4.1.1.32, 4.1.1.49
   H(+) + CO(2) + phosphoenolpyruvate + IDP <=> ITP(3-) + oxaloacetate  (intracellular)
   Genes: ppc [SALIVA_0772]
   KEGG R00726

21. ATP:D-fructose-6-phosphate 1-phosphotransferase, EC 2.7.1.11
   H(+) + D-fructofuranose 1,6-bisphosphate(4-) + ADP <=> ATP + beta-D-fructofuranose 6-phosphate(2-)  (intracellular)
   Genes: pfkA [SALIVA_0891]
   KEGG R00756, R04779

22. alpha-D-Glucose 6-phosphate ketol-isomerase, EC 5.3.1.9
   beta-D-fructofuranose 6-phosphate(2-) <=> alpha-D-glucose 6-phosphate(2-)  (intracellular)
   Genes: SALIVA_RS00995 [SALIVA_0191]
   KEGG R02740

23. Protein-N(pai)-phosphohistidine:sugar N(pai)-phosphotransferase, EC 2.7.1.69
   2 H(+) + alpha-D-glucose 6-phosphate(2-) + Protein histidine <=> D-glucopyranose + Protein N(pi)-phospho-L-histidine  (intracellular)
   Genes: SALIVA_RS00985 [SALIVA_0189]
   KEGG R02738

24. Protein-N(pai)-phosphohistidine:sugar N(pai)-phosphotransferase, EC 2.7.1.69
   2 H(+) + arbutin 6-phosphate + Protein histidine <=> hydroquinone O-beta-D-glucopyranoside + Protein N(pi)-phospho-L-histidine  (intracellular)
   Genes: SALIVA_RS00985 [SALIVA_0189]
   KEGG R05132

25. Protein-N(pai)-phosphohistidine:sugar N(pai)-phosphotransferase, EC 2.7.1.69
   2 H(+) + salicin-6-phosphate + Protein histidine <=> salicin + Protein N(pi)-phospho-L-histidine  (intracellular)
   Genes: SALIVA_RS00985 [SALIVA_0189]
   KEGG R04394

26. alpha-D-Glucose 1-phosphate 1,6-phosphomutase, EC 5.4.2.10, 5.4.2.2, 5.4.2.5, 5.4.2.6, 5.4.2.8
   alpha-D-glucose 6-phosphate(2-) <=> alpha-D-glucose 1-phosphate(2-)  (intracellular)
   Genes: SALIVA_RS06085 [SALIVA_1246]
   KEGG R00959

27. alpha-D-Glucose 6-phosphate ketol-isomerase, EC 5.1.3.15, 5.3.1.9
   alpha-D-glucose 6-phosphate(2-) <=> beta-D-glucose 6-phosphate(2-)  (intracellular)
   Genes: SALIVA_RS00995 [SALIVA_0191]
   KEGG R02739

28. D-glucose-6-phosphate aldose-ketose-isomerase, EC 5.3.1.9
   beta-D-fructofuranose 6-phosphate(2-) <=> beta-D-glucose 6-phosphate(2-)  (intracellular)
   Genes: SALIVA_RS00995 [SALIVA_0191]
   KEGG R00771, R03321

29. ATP:beta-D-glucose 6-phosphotransferase, EC 2.7.1.1, 2.7.1.2
   H(+) + beta-D-glucose 6-phosphate(2-) + ADP <=> beta-D-glucose + ATP  (intracellular)
   Genes: SALIVA_RS03820 [SALIVA_0781]
   KEGG R01600

30. D-glucose 1-epimerase, EC 5.1.3.3
   beta-D-glucose <=> alpha-D-glucose  (intracellular)
   Genes: SALIVA_RS06850 [SALIVA_1401]
   KEGG R01602

31. ATP:alpha-D-glucose 6-phosphotransferase, EC 2.7.1.1, 2.7.1.2
   H(+) + alpha-D-glucose 6-phosphate(2-) + ADP <=> ATP + alpha-D-glucose  (intracellular)
   Genes: SALIVA_RS03820 [SALIVA_0781]
   KEGG R01786

32. alpha-D-Glucose 6-phosphate phosphohydrolase, EC 3.1.3.9
   H2O + alpha-D-glucose 6-phosphate(2-) <=> phosphate + alpha-D-glucose  (intracellular)
   Genes: SALIVA_RS03820 [SALIVA_0781]
   KEGG R01788

33. Polyphosphate:D-glucose 6-phosphotransferase, EC 2.7.1.63
   an oligophosphate + alpha-D-glucose <=> an oligophosphate + alpha-D-glucose 6-phosphate(2-)  (intracellular)
   Genes: SALIVA_RS03820 [SALIVA_0781]
   KEGG R02189

34. Polyphosphate:D-glucose 6-phosphotransferase, EC 2.7.1.63
   beta-D-glucose + an oligophosphate <=> an oligophosphate + beta-D-glucose 6-phosphate(2-)  (intracellular)
   Genes: SALIVA_RS03820 [SALIVA_0781]
   KEGG R02187

35. Arbutin 6-phosphate glucohydrolase, EC 3.2.1.86
   H2O + arbutin 6-phosphate <=> hydroquinone + beta-D-glucose 6-phosphate(2-)  (intracellular)
   Genes: SALIVA_RS05150 [SALIVA_1054] or SALIVA_RS08330 [SALIVA_1702]
   KEGG R05133

36. Salicin 6-phosphate glucohydrolase, EC 3.2.1.86
   H2O + salicin-6-phosphate <=> salicyl alcohol + beta-D-glucose 6-phosphate(2-)  (intracellular)
   Genes: SALIVA_RS05150 [SALIVA_1054] or SALIVA_RS08330 [SALIVA_1702]
   KEGG R05134

37. ADP:D-glucose 6-phosphotransferase, EC 2.7.1.147
   H(+) + AMP + beta-D-glucose 6-phosphate(2-) <=> beta-D-glucose + ADP  (intracellular)
   Genes: SALIVA_RS03820 [SALIVA_0781]
   KEGG R09086

38. ADP:D-glucose 6-phosphotransferase, EC 2.7.1.147
   H(+) + AMP + alpha-D-glucose 6-phosphate(2-) <=> ADP + alpha-D-glucose  (intracellular)
   Genes: SALIVA_RS03820 [SALIVA_0781]
   KEGG R09085

39. D-Fructose-1,6-bisphosphate 1-phosphohydrolase, EC 3.1.3.11
   H2O + D-fructofuranose 1,6-bisphosphate(4-) <=> beta-D-fructofuranose 6-phosphate(2-) + phosphate  (intracellular)
   Genes: pfkA [SALIVA_0891]
   KEGG R00762, R04780

40. ADP:D-fructose-6-phosphate 1-phosphotransferase, EC 2.7.1.146
   H(+) + AMP + D-fructofuranose 1,6-bisphosphate(4-) <=> ADP + beta-D-fructofuranose 6-phosphate(2-)  (intracellular)
   Genes: pfkA [SALIVA_0891]
   KEGG R05805, R09084

41. ATP:3-phospho-D-glycerate 1-phosphotransferase, EC 2.7.2.3
   3-phosphonato-D-glyceroyl phosphate(4-) + ADP <=> 3-phospho-D-glycerate + ATP  (intracellular)
   Genes: SALIVA_RS09025 [SALIVA_1850]
   KEGG R01512